Fatty acid biosynthesis in Schizosaccharomyces pombe (strain 972 / ATCC 24843)
Subsystem of Path2Models BMID000000140858, a genome-scale metabolic model of Schizosaccharomyces pombe (strain 972 / ATCC 24843). It holds 45 reactions and 12 genes.
The model assigns no subsystems; reactions are grouped by the KEGG pathway of their KEGG reaction, so a group may be only a fragment of its pathway. Arrows are two-way because the pipeline did not curate directions.

- H(+) + NADH(2-) + trans-Hexadec-2-enoyl-[acp] ⇌ NAD(+) + palmitoyl-[acyl-carrier protein] in the intracellular. Hexadecanoyl-[acyl-carrier protein]:malonyl-CoA C-acyltransferase(decarboxylating, oxoacyl- and enoyl-reducing) (EC 1.3.1.9, 2.3.1.86), encoded by fas1 [SPAC926_09c]. KEGG R04969.
- CO(2) + 3-Oxostearoyl-[acp] + holo-[acyl-carrier protein] ⇌ carboxyacetyl-[acyl-carrier protein] + palmitoyl-[acyl-carrier protein] in the intracellular. R07762 (EC 2.3.1.179, 2.3.1.199, 2.3.1.41), encoded by cem1 [SPBC887_13c] or elo2 [SPAC1B2_03c]. KEGG R07762.
- H2O + palmitoyl-[acyl-carrier protein] ⇌ H(+) + palmitate + holo-[acyl-carrier protein] in the intracellular. Oleoyl-[acyl-carrier protein] hydrolase (EC 2.3.1.85, 3.1.2.14), encoded by fas1 [SPAC926_09c]. KEGG R01706.
- CO(2) + 3-oxopalmitoyl-[acyl-carrier protein] + holo-[acyl-carrier protein] ⇌ carboxyacetyl-[acyl-carrier protein] + myristoyl-[acyl-carrier protein] in the intracellular. Tetradecanoyl-[acyl-carrier protein]:malonyl-[acyl-carrier-protein] C-acyltransferase (decarboxylating) (EC 2.3.1.179, 2.3.1.180, 2.3.1.41, 2.3.1.85, 2.3.1.86), encoded by cem1 [SPBC887_13c] or fas2 [SPAC4A8_11c]. KEGG R04968.
- CO(2) + 3-Oxotetradecanoyl-[acp] + holo-[acyl-carrier protein] ⇌ carboxyacetyl-[acyl-carrier protein] + a dodecanoyl-[acp] in the intracellular. dodecanoyl-[acyl-carrier-protein]:malonyl-[acyl-carrier-protein] C-acyltransferase (decarboxylating) (EC 2.3.1.179, 2.3.1.180, 2.3.1.41, 2.3.1.85, 2.3.1.86), encoded by cem1 [SPBC887_13c] or fas2 [SPAC4A8_11c]. KEGG R04726.
- H(+) + NADH(2-) + trans-Dodec-2-enoyl-[acp] ⇌ a dodecanoyl-[acp] + NAD(+) in the intracellular. Dodecanoyl-[acyl-carrier protein]:malonyl-CoA C-acyltransferase(decarboxylating, oxoacyl- and enoyl-reducing) (EC 1.3.1.9, 2.3.1.86), encoded by fas1 [SPAC926_09c]. KEGG R04724.
- H(+) + trans-Dodec-2-enoyl-[acp] + NADPH ⇌ NADP(+) + a dodecanoyl-[acp] in the intracellular. Dodecanoyl-[acyl-carrier protein]: malonyl-CoA C-acyltransferase(decarboxylating, oxoacyl- and enoyl-reducing and thioester-hydrolysing) (EC 1.3.1.10, 2.3.1.85), encoded by fas1 [SPAC926_09c]. KEGG R04725.
- H(+) + 3-oxopalmitoyl-[acyl-carrier protein] + NADPH ⇌ (3R)-3-Hydroxypalmitoyl-[acyl-carrier protein] + NADP(+) in the intracellular. (3R)-3-Hydroxypalmitoyl-[acyl-carrier-protein]:NADP+ oxidoreductase (EC 1.1.1.100, 2.3.1.85, 2.3.1.86), encoded by fas2 [SPAC4A8_11c]. KEGG R04543.
- H2O + trans-Hexadec-2-enoyl-[acp] ⇌ (3R)-3-Hydroxypalmitoyl-[acyl-carrier protein] in the intracellular. (3R)-3-Hydroxypalmitoyl-[acyl-carrier-protein] hydro-lyase (EC 2.3.1.85, 2.3.1.86, 4.2.1.59, 4.2.1.61), encoded by fas1 [SPAC926_09c]. KEGG R04544.
- H(+) + 3-Oxotetradecanoyl-[acp] + NADPH ⇌ (3R)-3-Hydroxytetradecanoyl-[acyl-carrier protein] + NADP(+) in the intracellular. (3R)-3-Hydroxytetradecanoyl-[acyl-carrier-protein]:NADP+ oxidoreductase (EC 1.1.1.100, 2.3.1.85, 2.3.1.86), encoded by fas2 [SPAC4A8_11c]. KEGG R04566.
- H2O + trans-Tetradec-2-enoyl-[acp] ⇌ (3R)-3-Hydroxytetradecanoyl-[acyl-carrier protein] in the intracellular. (3R)-3-Hydroxypalmitoyl-[acyl-carrier-protein] hydro-lyase (EC 2.3.1.85, 2.3.1.86, 4.2.1.59, 4.2.1.61), encoded by fas1 [SPAC926_09c]. KEGG R04568.
- H(+) + 3-Oxododecanoyl-[acp] + NADPH ⇌ (R)-3-Hydroxydodecanoyl-[acp] + NADP(+) in the intracellular. (3R)-3-Hydroxydodecanoyl-[acyl-carrier-protein]:NADP+ oxidoreductase (EC 1.1.1.100, 2.3.1.85, 2.3.1.86), encoded by fas2 [SPAC4A8_11c]. KEGG R04964.
- H2O + trans-Dodec-2-enoyl-[acp] ⇌ (R)-3-Hydroxydodecanoyl-[acp] in the intracellular. (3R)-3-Hydroxybutanoyl-[acyl-carrier-protein] hydro-lyase (EC 2.3.1.85, 2.3.1.86, 4.2.1.58, 4.2.1.59, 4.2.1.60, 4.2.1.61), encoded by fas1 [SPAC926_09c]. KEGG R04965.
- H(+) + 3-Oxodecanoyl-[acp] + NADPH ⇌ (3R)-3-Hydroxydecanoyl-[acyl-carrier protein] + NADP(+) in the intracellular. (3R)-3-Hydroxydecanoyl-[acyl-carrier-protein]:NADP+ oxidoreductase (EC 1.1.1.100, 2.3.1.85, 2.3.1.86), encoded by fas2 [SPAC4A8_11c]. KEGG R04534.
- H2O + trans-Dec-2-enoyl-[acp] ⇌ (3R)-3-Hydroxydecanoyl-[acyl-carrier protein] in the intracellular. (3R)-3-Hydroxybutanoyl-[acyl-carrier-protein] hydro-lyase (EC 2.3.1.85, 2.3.1.86, 4.2.1.58, 4.2.1.59, 4.2.1.60, 4.2.1.61), encoded by fas1 [SPAC926_09c]. KEGG R04535.
- H(+) + 3-Oxooctanoyl-[acp] + NADPH ⇌ (3R)-3-Hydroxyoctanoyl-[acyl-carrier protein] + NADP(+) in the intracellular. (3R)-3-Hydroxyoctanoyl-[acyl-carrier-protein]:NADP+ oxidoreductase (EC 1.1.1.100, 2.3.1.85, 2.3.1.86), encoded by fas2 [SPAC4A8_11c]. KEGG R04536.
- H2O + trans-Oct-2-enoyl-[acp] ⇌ (3R)-3-Hydroxyoctanoyl-[acyl-carrier protein] in the intracellular. (3R)-3-Hydroxybutanoyl-[acyl-carrier-protein] hydro-lyase (EC 2.3.1.85, 2.3.1.86, 4.2.1.58, 4.2.1.59, 4.2.1.61), encoded by fas1 [SPAC926_09c]. KEGG R04537.
- H(+) + 3-Oxohexanoyl-[acp] + NADPH ⇌ (R)-3-Hydroxyhexanoyl-[acp] + NADP(+) in the intracellular. (3R)-3-Hydroxyhexanoyl-[acyl-carrier-protein]:NADP+ oxidoreductase (EC 1.1.1.100, 2.3.1.85, 2.3.1.86), encoded by fas2 [SPAC4A8_11c]. KEGG R04953.
- H2O + trans-Hex-2-enoyl-[acp] ⇌ (R)-3-Hydroxyhexanoyl-[acp] in the intracellular. (3R)-3-Hydroxybutanoyl-[acyl-carrier-protein] hydro-lyase (EC 2.3.1.85, 2.3.1.86, 4.2.1.58, 4.2.1.59), encoded by fas1 [SPAC926_09c]. KEGG R04954.
- H(+) + acetoacetyl-[acyl-carrier protein] + NADPH ⇌ NADP(+) + (3R)-3-Hydroxybutanoyl-[acyl-carrier protein] in the intracellular. (3R)-3-Hydroxybutanoyl-[acyl-carrier protein]:NADP+ oxidoreductase (EC 1.1.1.100, 2.3.1.85, 2.3.1.86), encoded by fas2 [SPAC4A8_11c]. KEGG R04533.
- H2O + But-2-enoyl-[acyl-carrier protein] ⇌ (3R)-3-Hydroxybutanoyl-[acyl-carrier protein] in the intracellular. (3R)-3-Hydroxybutanoyl-[acyl-carrier-protein] hydro-lyase (EC 4.2.1.58, 4.2.1.59), encoded by fas1 [SPAC926_09c]. KEGG R04428.
- H(+) + 3-Oxostearoyl-[acp] + NADPH ⇌ 3-Hydroxyoctadecanoyl-[acp] + NADP(+) in the intracellular. R07763 (EC 1.1.1.100), encoded by ifa38 [SPAC4G9_15]. KEGG R07763.
- H2O + (2E)-Octadecenoyl-[acp] ⇌ 3-Hydroxyoctadecanoyl-[acp] in the intracellular. R07764 (EC 4.2.1.134), encoded by phs1 [SPBC19C2_15c]. KEGG R07764.
- H(+) + trans-Hexadec-2-enoyl-[acp] + NADPH ⇌ NADP(+) + palmitoyl-[acyl-carrier protein] in the intracellular. Hexadecanoyl-[acyl-carrier protein:malonyl-CoA C-acyltransferase(decarboxylating, oxoacyl- and enoyl-reducing and thioester-hydrolysing) (EC 1.3.1.10, 2.3.1.85), encoded by fas1 [SPAC926_09c]. KEGG R04970.
- H(+) + trans-Tetradec-2-enoyl-[acp] + NADPH ⇌ NADP(+) + myristoyl-[acyl-carrier protein] in the intracellular. Tetradecanoyl-[acyl-carrier protein]:malonyl-CoA C-acyltransferase(decarboxylating, oxoacyl- and enoyl-reducing and thioester-hydrolysing) (EC 1.3.1.10, 2.3.1.85), encoded by fas1 [SPAC926_09c]. KEGG R04967.
- H(+) + NADH(2-) + trans-Tetradec-2-enoyl-[acp] ⇌ myristoyl-[acyl-carrier protein] + NAD(+) in the intracellular. Tetradecanoyl-[acyl-carrier protein]:malonyl-CoA C-acyltransferase(decarboxylating, oxoacyl- and enoyl-reducing) (EC 1.3.1.9, 2.3.1.86), encoded by fas1 [SPAC926_09c]. KEGG R04966.
- H(+) + NADH(2-) + trans-Dec-2-enoyl-[acp] ⇌ decanoyl-[acyl-carrier protein] + NAD(+) in the intracellular. Decanoyl-[acyl-carrier protein]:malonyl-CoA C-acyltransferase(decarboxylating, oxoacyl- and enoyl-reducing) (EC 1.3.1.9, 2.3.1.86), encoded by fas1 [SPAC926_09c]. KEGG R04961.
- CO(2) + 3-Oxododecanoyl-[acp] + holo-[acyl-carrier protein] ⇌ decanoyl-[acyl-carrier protein] + carboxyacetyl-[acyl-carrier protein] in the intracellular. Decanoyl-[acyl-carrier protein]:malonyl-[acyl-carrier-protein] C-acyltransferase (decarboxylating) (EC 2.3.1.179, 2.3.1.180, 2.3.1.41, 2.3.1.85, 2.3.1.86), encoded by cem1 [SPBC887_13c] or fas2 [SPAC4A8_11c]. KEGG R04963.
- H(+) + trans-Dec-2-enoyl-[acp] + NADPH ⇌ decanoyl-[acyl-carrier protein] + NADP(+) in the intracellular. Decanoyl-[acyl-carrier protein]:malonyl-CoA C-acyltransferase(decarboxylating, oxoacyl- and enoyl-reducing and thioester-hydrolysing) (EC 1.3.1.10, 2.3.1.85), encoded by fas1 [SPAC926_09c]. KEGG R04962.
- H(+) + trans-Oct-2-enoyl-[acp] + NADPH ⇌ NADP(+) + octanoyl-[acyl-carrier protein] in the intracellular. Octanoyl-[acyl-carrier protein]:malonyl-CoA C-acyltransferase(decarboxylating, oxoacyl- and enoyl-reducing and thioester-hydrolysing) (EC 1.3.1.10, 2.3.1.85), encoded by fas1 [SPAC926_09c]. KEGG R04959.
- H(+) + trans-Hex-2-enoyl-[acp] + NADPH ⇌ Hexanoyl-[acp] + NADP(+) in the intracellular. Hexanoyl-[acyl-carrier protein]:oxoacyl- and enoyl-reducing and thioester-hydrolysing) (EC 1.3.1.10, 2.3.1.85), encoded by fas1 [SPAC926_09c]. KEGG R04956.
- CO(2) + 3-Oxooctanoyl-[acp] + holo-[acyl-carrier protein] ⇌ carboxyacetyl-[acyl-carrier protein] + Hexanoyl-[acp] in the intracellular. hexanoyl-[acyl-carrier protein]:malonyl-[acyl-carrier-protein] C-acyltransferase (decarboxylating) (EC 2.3.1.179, 2.3.1.180, 2.3.1.41, 2.3.1.85, 2.3.1.86), encoded by cem1 [SPBC887_13c] or fas2 [SPAC4A8_11c]. KEGG R04957.
- H(+) + NADH(2-) + trans-Hex-2-enoyl-[acp] ⇌ Hexanoyl-[acp] + NAD(+) in the intracellular. Hexanoyl-[acyl-carrier protein]:malonyl-CoA C-acyltransferase(decarboxylating, oxoacyl- and enoyl-reducing) (EC 1.3.1.9, 2.3.1.86), encoded by fas1 [SPAC926_09c]. KEGG R04955.
- H(+) + NADH(2-) + trans-Oct-2-enoyl-[acp] ⇌ NAD(+) + octanoyl-[acyl-carrier protein] in the intracellular. Octanoyl-[acyl-carrier protein]:malonyl-CoA C-acyltransferase(decarboxylating, oxoacyl- and enoyl-reducing) (EC 1.3.1.9, 2.3.1.86), encoded by fas1 [SPAC926_09c]. KEGG R04958.
- H(+) + NADH(2-) + But-2-enoyl-[acyl-carrier protein] ⇌ Butyryl-[acp] + NAD(+) in the intracellular. Butyryl-[acyl-carrier protein]:malonyl-CoA C-acyltransferase(decarboxylating, oxoacyl- and enoyl-reducing) (EC 1.3.1.9, 2.3.1.86), encoded by fas1 [SPAC926_09c]. KEGG R04429.
- CO(2) + 3-Oxohexanoyl-[acp] + holo-[acyl-carrier protein] ⇌ carboxyacetyl-[acyl-carrier protein] + Butyryl-[acp] in the intracellular. butyryl-[acyl-carrier protein]:malonyl-[acyl-carrier-protein] C-acyltransferase (decarboxylating) (EC 2.3.1.179, 2.3.1.180, 2.3.1.41, 2.3.1.85, 2.3.1.86), encoded by cem1 [SPBC887_13c] or fas2 [SPAC4A8_11c]. KEGG R04952.
- H(+) + But-2-enoyl-[acyl-carrier protein] + NADPH ⇌ Butyryl-[acp] + NADP(+) in the intracellular. Butyryl-[acyl-carrier protein]:malonyl-CoA C-acyltransferase(decarboxylating, oxoacyl- and enoyl-reducing and thioester-hydrolysing) (EC 1.3.1.10), encoded by fas1 [SPAC926_09c]. KEGG R04430.
- CO(2) + 3-Oxodecanoyl-[acp] + holo-[acyl-carrier protein] ⇌ carboxyacetyl-[acyl-carrier protein] + octanoyl-[acyl-carrier protein] in the intracellular. Octanoyl-[acyl-carrier protein]:malonyl-[acyl-carrier-protein] C-acyltransferase (decarboxylating) (EC 2.3.1.179, 2.3.1.180, 2.3.1.41, 2.3.1.85, 2.3.1.86), encoded by cem1 [SPBC887_13c] or fas2 [SPAC4A8_11c]. KEGG R04960.
- acetyl-[acyl-carrier protein] + carboxyacetyl-[acyl-carrier protein] ⇌ acetoacetyl-[acyl-carrier protein] + CO(2) + holo-[acyl-carrier protein] in the intracellular. Acyl-[acyl-carrier-protein]:malonyl-[acyl-carrier-protein] C-acyltransferase (decarboxylating) (EC 2.3.1.179, 2.3.1.180, 2.3.1.41, 2.3.1.85, 2.3.1.86), encoded by fas2 [SPAC4A8_11c] or cem1 [SPBC887_13c]. KEGG R04355.
- CoA + carboxyacetyl-[acyl-carrier protein] ⇌ malonyl-CoA(5-) + holo-[acyl-carrier protein] in the intracellular. Malonyl-CoA:[acyl-carrier-protein] S-malonyltransferase (EC 2.3.1.0, 2.3.1.39, 2.3.1.85, 2.3.1.86), encoded by mct1 [SPAC11G7_05c] or fas1 [SPAC926_09c]. KEGG R01626.
- CoA + acetyl-[acyl-carrier protein] ⇌ acetyl-CoA(4-) + holo-[acyl-carrier protein] in the intracellular. acetyl-CoA:[acyl-carrier-protein] S-acetyltransferase (EC 2.3.1.179, 2.3.1.180, 2.3.1.38, 2.3.1.41, 2.3.1.85, 2.3.1.86), encoded by fas1 [SPAC926_09c]. KEGG R01624.
- H(+) + malonyl-CoA(5-) + ADP + phosphate ⇌ acetyl-CoA(4-) + ATP + bicarbonate in the intracellular. Acetyl-CoA:carbon-dioxide ligase (ADP-forming) (EC 6.4.1.2), encoded by cut6 [SPAC56E4_04c]. KEGG R00742.
- H(+) + NADH(2-) + (2E)-Octadecenoyl-[acp] ⇌ Octadecanoyl-[acyl-carrier protein] + NAD(+) in the intracellular. R07765 (EC 1.3.1.93), encoded by tsc13 [SPBC646_07c]. KEGG R07765.
- Oleoyl-[acyl-carrier protein] + 2 H2O + an oxidized electron acceptor ⇌ Octadecanoyl-[acyl-carrier protein] + AH2 + dioxygen in the intracellular. Acyl-[acyl-carrier-protein],hydrogen-donor:oxygen oxidoreductase (EC 1.14.19.2), encoded by ole1 [SPCC1281_06c]. KEGG R03370.
- diphosphate(3-) + AMP + palmitoyl-CoA ⇌ palmitate + CoA + ATP in the intracellular. Palmitate:CoA ligase (AMP-forming) (EC 6.2.1.12, 6.2.1.3), encoded by lcf1 [SPBC18H10_02] or lcf2 [SPBP4H10_11c]. KEGG R01280.

Genes: cem1, elo2, fas2, fas1, mct1, lcf1, lcf2, cut6, ifa38, phs1, tsc13, ole1